# Oxidative phosphorylation - Streptococcus dysgalactiae subsp. equisimilis 167
KEGG pathway sdq00190
Organism: Streptococcus dysgalactiae subsp. equisimilis 167 (Prokaryotes > Bacteria > Bacilli > Streptococcus)
Genes are placed on KEGG's reference pathway by orthology. The organism may not use every step.
Class: Metabolism > Energy metabolism

## Genes
SDSE167_1079: NADH dehydrogenase FAD-containing subunit [K03885; EC 1.6.5.9]
SDSE167_0125: hypothetical protein [K03885; EC 1.6.5.9]
cydA (SDSE167_0126): cytochrome d ubiquinol oxidase subunit II [K00425; EC 7.1.1.7]
cydB (SDSE167_0127): cytochrome d ubiquinol oxidase subunit II [K00426; EC 7.1.1.7]
atpA (SDSE167_0787): F0F1 ATP synthase subunit alpha [K02111; EC 7.1.2.2, 7.2.2.1]
atpD (SDSE167_0790): F0F1 ATP synthase subunit beta [K02112; EC 7.1.2.2, 7.2.2.1]
atpG (SDSE167_0789): F0F1 ATP synthase subunit gamma [K02115]
atpH (SDSE167_0786): F0F1 ATP synthase subunit delta [K02113]
atpC (SDSE167_0791): F0F1 ATP synthase subunit epsilon [K02114]
atpB (SDSE167_0784): F0F1 ATP synthase subunit A [K02108]
atpF (SDSE167_0785): F0F1 ATP synthase subunit B [K02109]
atpE (SDSE167_0783): F0F1 ATP synthase subunit C [K02110]
SDSE167_0468: manganese-dependent inorganic pyrophosphatase [K15986; EC 3.6.1.1]

## Modules complete in this genome
F-type ATPase, prokaryotes and chloroplasts (M00157)
